Alternate Carbon and Nitrogen source, Amines and Polyamines Metabolism in an organism or community that the file does not name
Subsystem of SRR9220096.asm1 (Gibbons-Lab/2021_microbiome_course_data), a genome-scale metabolic model of an organism or community that the file does not name. It holds 10 reactions and 3 genes.
The model file names no subsystems; reactions are grouped by the subsystem or pathway that their identifiers have in BiGG, VMH, KEGG or MetaCyc, so a group may be only a fragment of its pathway.

1. CHOLINE-SULFATASE-RXN, EC 3.1.6.6
   Choline sulfate + H2O -> Choline + H+ + Sulfate  (cytosol)

2. Creatinase
   Creatine cytosol + H2O -> Sarcosine + Urea  (cytosol)
   Genes: k141_44_120

3. Dimethylglycine dehydrogenase
   N,N-Dimethylglycine + H2O + NAD+ <-> Formaldehyde + H+ + NADH + Sarcosine  (cytosol)

4. Sarcosine oxidase  tetrahydrofolate dependent
   O2 + Sarcosine + 5,6,7,8-Tetrahydrofolate -> Glycine + Hydrogen peroxide + 5,10-Methylenetetrahydrofolate  (cytosol)
   Genes: k141_15_19

5. Carnitine 3 dehydrogenase
   L-Carnitine + NAD+ -> 3 dehydrocarnitine + H+ + NADH  (cytosol)

6. 3 oxoacid CoA transferase  Succinyl CoA dehydrocarnitine
   3 dehydrocarnitine + Succinyl-CoA -> 3 dehydrocarnitine coenzyme A + Succinate  (cytosol)

7. Glycine betaine CoA C acetyltransferase
   CoA + 3 dehydrocarnitine coenzyme A <-> Acetyl-CoA + Glycine betaine coenzyme A  (cytosol)

8. Glycine betaine CoA thioesterase
   Glycine betaine coenzyme A + H2O -> CoA + Glycine betaine + H+  (cytosol)

9. Glycine betaine demethylase
   Glycine betaine + H2O + O2 -> N,N-Dimethylglycine + Formaldehyde + Hydrogen peroxide  (cytosol)
   Genes: k141_50_32

10. Putrescine Transaminase  pyruvate
   Putrescine + Pyruvate -> 4-Aminobutanal + L-Alanine  (cytosol)